A KEGG organism pathway
Organism: Taylorella asinigenitalis MCE3 (Prokaryotes > Bacteria > Betaproteobacteria > Taylorella)
The steps and any description are KEGG's general ones. This genome's genes are matched to them by orthology.

## Reactions
* Nitrite => Nitric oxide. Nitric oxide + H2O + Ferricytochrome c <=> Nitrite + Ferrocytochrome c + H+ (R00783, EC 1.7.2.1). Catalysed by nitrite reductase (NO-forming): TASI_1505.
* Nitrite => Nitric oxide. Nitric oxide + H2O + Oxidized azurin <=> Nitrite + Reduced azurin + H+ (R00785, EC 1.7.2.1). Catalysed by nitrite reductase (NO-forming): TASI_1505.

The pathway described above: Nitrogen cycle - Taylorella asinigenitalis MCE3
KEGG pathway tas01310
Class: Pathway map
